Nucleotide Salvage Pathway in Escherichia coli str. K-12 substr. MG1655
Subsystem of iJO1366_Shen2013 (zakandrewking/hindsight), a genome-scale metabolic model of Escherichia coli str. K-12 substr. MG1655. It holds 139 reactions and 77 genes.

- H2O + 2',3'-Cyclic UMP -> 3 UMP + H+ in the periplasm. 2',3'-cyclic-nucleotide phosphodiesterase (UMP) (periplasm) (EC 3.1.4.16), encoded by cpdB [b4213].
- H2O + 3 UMP -> Phosphate + Uridine in the periplasm. 3'-nucleotidase (UMP) (periplasm) (EC 3.1.3.6), encoded by cpdB [b4213].
- H2O + 2',3'-Cyclic CMP -> 3 CMP + H+ in the periplasm. 2',3'-cyclic-nucleotide phosphodiesterase (CMP) (periplasm) (EC 3.1.4.16), encoded by cpdB [b4213].
- H2O + 3 CMP -> Phosphate + Cytidine in the periplasm. 3'-nucleotidase (CMP) (periplasm) (EC 3.1.3.6), encoded by cpdB [b4213].
- H2O + 2',3'-Cyclic AMP -> 3 AMP + H+ in the periplasm. 2',3'-cyclic-nucleotide phosphodiesterase (AMP) (periplasm) (EC 3.1.4.16), encoded by cpdB [b4213].
- H2O + 3 AMP -> Phosphate + Adenosine in the periplasm. 3'-nucleotidase (AMP) (periplasm) (EC 3.1.3.6), encoded by cpdB [b4213].
- 2',3'-Cyclic GMP + H2O -> Guanosine 3 phosphate + H+ in the periplasm. 2',3'-cyclic-nucleotide phosphodiesterase (GMP) (periplasm) (EC 3.1.4.16), encoded by cpdB [b4213].
- H2O + Guanosine 3 phosphate -> Phosphate + Guanosine in the periplasm. 3'-nucleotidase (GMP) (periplasm) (EC 3.1.3.6), encoded by cpdB [b4213].
- AMP + ATP <-> 2 ADP in the cytosol. Adenylate kinase (EC 2.7.4.3), encoded by adk [b0474].
- GTP + AMP <-> GDP + ADP in the cytosol. Adentylate kinase (GTP) (EC 2.7.4.10, 2.7.4.4), encoded by adk [b0474].
- ATP -> Diphosphate + CAMP in the cytosol. Adenylate cyclase (EC 4.6.1.1), encoded by cyaA [b3806].
- H2O + CAMP -> AMP + H+ in the cytosol. 3',5'-cyclic-nucleotide phosphodiesterase (EC 3.1.4.17, 3.1.4.53), encoded by dosP [b1489].
- ADPribose + H2O -> Alpha-D-Ribose 5-phosphate + AMP + 2 H+ in the cytosol. ADPribose diphosphatase (EC 3.6.1.13), encoded by nudE [b3397] or nudF [b3034].
- H2O + AMP -> Alpha-D-Ribose 5-phosphate + Adenine in the cytosol. AMP nucleosidase (EC 3.2.2.4), encoded by amn [b1982].
- H2O + Adenine + H+ -> Hypoxanthine + Ammonium in the cytosol. Adenine deaminase (EC 3.5.4.2), encoded by adeD [b3665].
- H2O + Hypoxanthine + NAD+ -> Xanthine + H+ + NADH in the cytosol. Hypoxanthine dehydrogenase (EC 1.17.1.4), encoded by xdhA [b2866] and xdhB [b2867] and xdhC [b2868].
- Phosphate + Xanthosine <-> Alpha-D-Ribose 1-phosphate + Xanthine in the cytosol. Purine-nucleoside phosphorylase (Xanthosine) (EC 2.4.2.-, 2.4.2.1), encoded by xapA [b2407].
- Adenosine + Phosphate <-> Adenine + Alpha-D-Ribose 1-phosphate in the cytosol. Purine-nucleoside phosphorylase (Adenosine) (EC 2.4.2.1), encoded by deoD [b4384].
- Adenine + 5-Phospho-alpha-D-ribose 1-diphosphate -> Diphosphate + AMP in the cytosol. Adenine phosphoribosyltransferase (EC 2.4.2.7, 2.4.2.8), encoded by apt [b0469].
- Deoxyadenosine + Phosphate <-> 2-Deoxy-D-ribose 1-phosphate + Adenine in the cytosol. Purine-nucleoside phosphorylase (Deoxyadenosine) (EC 2.4.2.1), encoded by deoD [b4384].
- Phosphate + Deoxyuridine <-> Uracil + 2-Deoxy-D-ribose 1-phosphate in the cytosol. Deoxyuridine phosphorylase (EC 2.4.2.1, 2.4.2.2, 2.4.2.3), encoded by deoA [b4382] or deoD [b4384].
- Deoxyguanosine + Phosphate <-> 2-Deoxy-D-ribose 1-phosphate + Guanine in the cytosol. Purine-nucleoside phosphorylase (Deoxyguanosine) (EC 2.4.2.1, 2.4.2.4), encoded by xapA [b2407] or deoD [b4384].
- Deoxyinosine + Phosphate <-> 2-Deoxy-D-ribose 1-phosphate + Hypoxanthine in the cytosol. Purine-nucleoside phosphorylase (Deoxyinosine) (EC 2.4.2.1, 2.4.2.4), encoded by xapA [b2407] or deoD [b4384].
- Phosphate + Thymidine <-> 2-Deoxy-D-ribose 1-phosphate + Thymine in the cytosol. Thymidine phosphorylase (EC 2.4.2.2, 2.4.2.4), encoded by deoA [b4382].
- 5-Phospho-alpha-D-ribose 1-diphosphate + Hypoxanthine -> Diphosphate + IMP in the cytosol. Hypoxanthine phosphoribosyltransferase (Hypoxanthine) (EC 2.4.2.8), encoded by gpt [b0238] or hpt [b0125].
- H2O + IMP -> Phosphate + Inosine in the cytosol. 5'-nucleotidase (IMP) (EC 3.1.3.5, 3.1.3.99), encoded by umpG [b2744].
- H2O + Inosine -> Hypoxanthine + D-Ribose in the cytosol. Inosine hydrolase (EC 3.2.2.1, 3.2.2.2, 3.2.2.8), encoded by rihC [b0030].
- Phosphate + Inosine <-> Hypoxanthine + Alpha-D-Ribose 1-phosphate in the cytosol. Purine-nucleoside phosphorylase (Inosine) (EC 2.4.2.1, 2.4.2.15), encoded by xapA [b2407] or deoD [b4384].
- Phosphate + Guanosine <-> Guanine + Alpha-D-Ribose 1-phosphate in the cytosol. Purine-nucleoside phosphorylase (Guanosine) (EC 2.4.2.1, 2.4.2.15), encoded by xapA [b2407] or deoD [b4384].
- Guanine + H2O + H+ -> Xanthine + Ammonium in the cytosol. Guanine deaminase (EC 3.5.4.3), encoded by guaD [b2883].
- H2O + Xanthine + NAD+ -> Urate + H+ + NADH in the cytosol. Xanthine dehydrogenase (EC 1.17.1.4), encoded by xdhA [b2866] and xdhB [b2867] and xdhC [b2868].
- 5-Phospho-alpha-D-ribose 1-diphosphate + Xanthine -> Xanthosine 5'-phosphate + Diphosphate in the cytosol. Xanthine phosphoribosyltransferase (EC 2.4.2.22, 2.4.2.8), encoded by gpt [b0238].
- Xanthosine 5'-phosphate + H2O -> Phosphate + Xanthosine in the cytosol. 5'-nucleotidase (XMP) (EC 3.1.3.5), encoded by umpG [b2744].
- H2O + Xanthosine -> D-Ribose + Xanthine in the cytosol. Xanthosine hydrolase (EC 3.2.2.1), encoded by rihC [b0030].
- Guanine + 5-Phospho-alpha-D-ribose 1-diphosphate -> GMP + Diphosphate in the cytosol. Guanine phosphoribosyltransferase (EC 2.4.2.22, 2.4.2.7, 2.4.2.8), encoded by gpt [b0238] or hpt [b0125].
- GMP + ATP <-> GDP + ADP in the cytosol. Guanylate kinase (GMP:ATP) (EC 2.7.4.8), encoded by gmk [b3648].
- H2O + GMP -> Phosphate + Guanosine in the cytosol. 5'-nucleotidase (GMP) (EC 3.1.3.5), encoded by umpG [b2744].
- ATP + Guanosine -> GMP + H+ + ADP in the cytosol. Guanosine kinase (EC 2.7.1.73), encoded by gsk [b0477].
- Uridine + Phosphate <-> Alpha-D-Ribose 1-phosphate + Uracil in the cytosol. Pyrimidine-nucleoside phosphorylase (uracil) (EC 2.4.2.2, 2.4.2.3), encoded by udp [b3831].
- 5,6-dihydrouracil + NAD+ <-> Uracil + NADH + H+ in the cytosol. Dihydrouracil dehydrogenase (NAD) (EC 1.3.1.1), encoded by preA [b2147] and preT [b2146].
- O2 + Uracil + H+ + NADH -> Ureidoacrylate peracid + NAD+ in the cytosol. Pyrimidine oxygenase, encoded by rutA [b1012] and rutF [b1007].
- H2O + Ureidoacrylate peracid -> Carbamate + Peroxyaminoacrylate + H+ in the cytosol. Peroxyureidoacrylate hydrolase (EC 3.5.1.110), encoded by rutB [b1011].
- 2 H+ + Carbamate -> Ammonium + CO2 in the cytosol. Carbamate deaminase (EC 3.5.1.110, 4.2.1.104), spontaneous (no gene).
- NADH + Peroxyaminoacrylate -> 3-Aminoacrylate + H2O + NAD+ in the cytosol. Peroxyaminoacrylate reductase, encoded by rutC [b1010].
- 3-Aminoacrylate + H2O + H+ -> Malonate semialdehyde + Ammonium in the cytosol. 3-aminoacrylate hydrolase (EC 3.5.1.-), encoded by rutD [b1009].
- NADPH + H+ + Malonate semialdehyde -> 3-Hydroxypropanoate + NADP+ in the cytosol. Malonic semialdehyde reductase (EC 1.1.1.-, 1.1.1.298), encoded by rutE [b1008] or ydfG [b1539].
- 5-Phospho-alpha-D-ribose 1-diphosphate + Uracil -> UMP + Diphosphate in the cytosol. Uracil phosphoribosyltransferase (EC 2.4.2.9), encoded by upp [b2498].
- H2O + UMP -> Uridine + Phosphate in the cytosol. 5'-nucleotidase (UMP) (EC 3.1.3.5), encoded by umpG [b2744] or yjjG [b4374].
- Uridine + GTP -> H+ + UMP + GDP in the cytosol. Uridine kinase (GTP:Uridine) (EC 2.7.1.48), encoded by udk [b2066].
- UMP + ATP <-> UDP + ADP in the cytosol. UMP kinase (EC 2.7.4.14, 2.7.4.22, 2.7.4.4), encoded by cmk [b0910] or pyrH [b0171].
- Inosine + ATP -> ADP + IMP + H+ in the cytosol. Insosine kinase (EC 2.7.1.73), encoded by gsk [b0477].
- 2 ATP + H+ -> P1,P4-Bis(5'-adenosyl) tetraphosphate + Diphosphate in the cytosol. Ap4A synthetase (EC 2.7.7), encoded by lysU [b4129].
- P1,P4-Bis(5'-adenosyl) tetraphosphate + H2O -> 2 ADP + 2 H+ in the cytosol. Ap4A hydrolase (EC 3.6.1.41), encoded by apaH [b0049].
- H2O + P1,P5-Bis(5'-adenosyl) pentaphosphate -> ADP + 2 H+ + ATP in the cytosol. Ap5A hydrolase (EC 3.6.1.61), encoded by apaH [b0049].
- H2O + ATP + H+ -> ITP + Ammonium in the cytosol. ATP amine hydrolysis (spontaneous) (EC 3.5.4.17, 3.5.4.18), spontaneous (no gene).
- ITP + AMP <-> ADP + IDP in the cytosol. Adentylate kinase (ITP), encoded by adk [b0474].
- H2O + ITP -> Phosphate + H+ + IDP in the cytosol. Nucleoside-triphosphatase (ITP) (EC 3.6.1, 3.6.1.5), encoded by rsgA [b4161] or yjjX [b4394].
- H2O + ITP -> Diphosphate + IMP + H+ in the cytosol. Nucleoside triphosphate pyrophosphorylase (itp) (EC 3.6.1.-, 3.6.1.8, 3.6.1.9), encoded by rdgB [b2954].
- H2O + CMP -> Alpha-D-Ribose 5-phosphate + Cytosine in the cytosol. CMP nucleosidase (EC 3.2.2.10), no gene assigned.
- H2O + Cytosine + H+ -> Uracil + Ammonium in the cytosol. Cytosine deaminase (EC 3.5.4.1), encoded by codA [b0337].
- ATP + CMP <-> CDP + ADP in the cytosol. Cytidylate kinase (CMP) (EC 2.7.4.14, 2.7.4.25), encoded by cmk [b0910].
- CDP + ATP <-> CTP + ADP in the cytosol. Nucleoside-diphosphate kinase (ATP:CDP) (EC 2.7.4.6), encoded by ndk [b2518] or adk [b0474].
- CTP + H2O -> CDP + Phosphate + H+ in the cytosol. Nucleoside-triphosphatase (CTP) (EC 3.6.1.15, 3.6.1.5), encoded by rsgA [b4161].
- CDP + Reduced thioredoxin -> H2O + Oxidized thioredoxin + DCDP in the cytosol. Ribonucleoside-diphosphate reductase (CDP) (EC 1.17.4.1), encoded by ((nrdA [b2234] and nrdB [b2235]) and trxA [b3781]) or ((nrdA [b2234] and nrdB [b2235]) and trxC [b2582]).
- DCMP + ATP <-> ADP + DCDP in the cytosol. Cytidylate kinase (dCMP) (EC 2.7.4.13, 2.7.4.14, 2.7.4.25), encoded by cmk [b0910].
- DCDP + ATP <-> ADP + DCTP in the cytosol. Nucleoside-diphosphate kinase (ATP:dCDP) (EC 2.7.4.6), encoded by adk [b0474] or ndk [b2518].
- H2O + DCTP + H+ -> DUTP + Ammonium in the cytosol. DCTP deaminase (EC 3.5.4.13), encoded by dcd [b2065].
- DUTP + H2O -> Diphosphate + DUMP + H+ in the cytosol. DUTP diphosphatase (EC 3.6.1.-, 3.6.1.23, 3.6.1.9), encoded by dut [b3640] or nudI [b2251].
- H2O + DUMP -> Phosphate + Deoxyuridine in the cytosol. 5'-nucleotidase (dUMP) (EC 3.1.3.5, 3.1.3.89), encoded by yfbR [b2291] or umpG [b2744] or yjjG [b4374].
- Deoxyuridine + ATP -> ADP + DUMP + H+ in the cytosol. Deoxyuridine kinase (ATP:Deoxyuridine) (EC 2.7.1.145, 2.7.1.21), encoded by tdk [b1238].
- 5,10-Methylenetetrahydrofolate + DUMP -> DTMP + 7,8-Dihydrofolate in the cytosol. Thymidylate synthase (EC 2.1.1.45), encoded by thyA [b2827].
- DTMP + ATP <-> DTDP + ADP in the cytosol. DTMP kinase (EC 2.7.4.12, 2.7.4.13, 2.7.4.9), encoded by tmk [b1098].
- DTDP + ATP <-> DTTP + ADP in the cytosol. Nucleoside-diphosphate kinase (ATP:dTDP) (EC 2.7.4.6), encoded by adk [b0474] or ndk [b2518].
- DTTP + H2O -> Diphosphate + DTMP + H+ in the cytosol. Nucleoside triphosphate pyrophosphorylase (dttp) (EC 3.6.1.19, 3.6.1.9), encoded by mazG [b2781] or nudI [b2251].
- H2O + DTMP -> Phosphate + Thymidine in the cytosol. 5'-nucleotidase (dTMP) (EC 3.1.3.35, 3.1.3.5, 3.1.3.89), encoded by yfbR [b2291] or umpG [b2744] or yjjG [b4374].
- ATP + Thymidine -> ADP + DTMP + H+ in the cytosol. Thymidine kinase (ATP:thymidine) (EC 2.7.1.145, 2.7.1.21), encoded by tdk [b1238].
- ATP + DUDP <-> ADP + DUTP in the cytosol. Nucleoside-diphosphate kinase (ATP:dUDP) (EC 2.7.4.6), encoded by ndk [b2518] or adk [b0474].
- H2O + DCTP -> DCMP + Diphosphate + H+ in the cytosol. Nucleoside triphosphate pyrophosphorylase (dctp) (EC 3.6.1.12, 3.6.1.65, 3.6.1.9), encoded by mazG [b2781] or nudI [b2251] or nudG [b1759].
- DCMP + H2O -> Deoxycytidine + Phosphate in the cytosol. 5'-nucleotidase (dCMP) (EC 3.1.3.5, 3.1.3.89), encoded by umpG [b2744] or yfbR [b2291].
- Deoxycytidine + H2O + H+ -> Deoxyuridine + Ammonium in the cytosol. Deoxycytidine deaminase (EC 3.5.4.5), encoded by cdd [b2143].
- CDP + Glutaredoxin (reduced) -> Glutaredoxin (oxidized) + H2O + DCDP in the cytosol. Ribonucleoside-diphosphate reductase (CDP) (glutaredoxin), encoded by (grxA [b0849] and (nrdE [b2675] and nrdF [b2676])) or (grxC [b3610] and (nrdE [b2675] and nrdF [b2676])) or (grxD [b1654] and (nrdE [b2675] and nrdF [b2676])) or (grxB [b1064] and (nrdE [b2675] and nrdF [b2676])).
- CTP + H2O -> Diphosphate + H+ + CMP in the cytosol. Nucleoside triphosphate pyrophosphorylase (ctp) (EC 3.6.1.65, 3.6.1.8, 3.6.1.9), encoded by nudG [b1759] or mazG [b2781].
- 2 Flavodoxin reduced + 2 H+ + CTP -> H2O + 2 Flavodoxin semi oxidized + DCTP in the cytosol. Ribonucleoside-triphosphate reductase (CTP) (flavodoxin), encoded by (fldA [b0684] and fpr [b3924] and nrdD [b4238] and nrdG [b4237]) or (fldB [b2895] and fpr [b3924] and nrdD [b4238] and nrdG [b4237]) or (fldA [b0684] and nrdD [b4238]) or (fldB [b2895] and nrdD [b4238]).
- P1,P4-Bis(5'-guanosyl) tetraphosphate + H2O -> 2 GDP + 2 H+ in the cytosol. Gp4G hydrolase, encoded by apaH [b0049].
- H+ + H2O + GTP -> Ammonium + XTP in the cytosol. GTP amine hydrolysis (spontaneous), spontaneous (no gene).
- XTP + H2O -> Phosphate + H+ + XDP in the cytosol. Nucleoside-triphosphatase (XTP) (EC 3.6.1), encoded by yjjX [b4394].
- H2O + XTP -> Xanthosine 5'-phosphate + Diphosphate + H+ in the cytosol. Nucleoside triphosphate pyrophosphorylase (xtp) (EC 3.6.1.-, 3.6.1.66), encoded by rdgB [b2954].
- GTP -> Diphosphate + 3',5'-Cyclic GMP in the cytosol. Guanylate cyclase (EC 4.6.1.1, 4.6.1.2), no gene assigned.
- H2O + 3',5'-Cyclic GMP -> GMP + H+ in the cytosol. 3',5'-cyclic-nucleotide phosphodiesterase (EC 3.1.4.17, 3.1.4.35), encoded by dosP [b1489].
- GDP + ATP <-> GTP + ADP in the cytosol. Nucleoside-diphosphate kinase (ATP:GDP) (EC 2.7.4.6), encoded by adk [b0474] or ndk [b2518].
- UDP + ATP <-> UTP + ADP in the cytosol. Nucleoside-diphosphate kinase (ATP:UDP) (EC 2.7.4.6), encoded by adk [b0474] or ndk [b2518].
- UTP + H2O -> UMP + Diphosphate + H+ in the cytosol. Nucleoside triphosphate pyrophosphorylase (utp) (EC 3.6.1.8, 3.6.1.9), encoded by mazG [b2781].
- UTP + 2 Flavodoxin reduced + 2 H+ -> 2 Flavodoxin semi oxidized + H2O + DUTP in the cytosol. Ribonucleoside-triphosphate reductase (UTP) (flavodoxin), encoded by (fldA [b0684] and fpr [b3924] and nrdD [b4238] and nrdG [b4237]) or (fldB [b2895] and fpr [b3924] and nrdD [b4238] and nrdG [b4237]) or (fldA [b0684] and nrdD [b4238]) or (fldB [b2895] and nrdD [b4238]).
- Nicotinate D-ribonucleotide + H+ + ATP <-> Deamino-NAD+ + Diphosphate in the cytosol. Nicotinate-nucleotide adenylyltransferase (EC 2.7.7.1, 2.7.7.18), encoded by nadD [b0639].
- H2O + Xanthosine 5'-phosphate -> Phosphate + Xanthosine in the periplasm. 5'-nucleotidase (XMP) (EC 3.1.3.5), encoded by ushA [b0480] or aphA [b4055].
- H2O + IMP -> Phosphate + Inosine in the periplasm. 5'-nucleotidase (IMP) (EC 3.1.3.5, 3.1.3.99), encoded by ushA [b0480] or aphA [b4055].
- H2O + DIMP C10H12N4O7P -> Phosphate + Deoxyinosine in the periplasm. 5'-nucleotidase (dIMP) (periplasm), encoded by ushA [b0480] or aphA [b4055].
- H2O + DUMP -> Phosphate + Deoxyuridine in the periplasm. 5'-nucleotidase (dUMP) (EC 3.1.3.5, 3.1.3.89), encoded by ushA [b0480] or aphA [b4055].
- H2O + UMP -> Phosphate + Uridine in the periplasm. 5'-nucleotidase (UMP) (EC 3.1.3.5), encoded by ushA [b0480] or aphA [b4055].
- H2O + DCMP -> Phosphate + Deoxycytidine in the periplasm. 5'-nucleotidase (dCMP) (EC 3.1.3.5, 3.1.3.89), encoded by ushA [b0480] or aphA [b4055].
- H2O + CMP -> Cytidine + Phosphate in the cytosol. 5'-nucleotidase (CMP) (EC 3.1.3.5, 3.1.3.91), encoded by umpG [b2744].
- Cytidine + H2O + H+ -> Uridine + Ammonium in the cytosol. Cytidine deaminase (EC 3.5.4.5), encoded by cdd [b2143].
- Cytidine + GTP -> GDP + H+ + CMP in the cytosol. Cytidine kinase (GTP) (EC 2.7.1.213, 2.7.1.48), encoded by udk [b2066].
- H2O + CMP -> Phosphate + Cytidine in the periplasm. 5'-nucleotidase (CMP) (EC 3.1.3.5, 3.1.3.91), encoded by ushA [b0480] or aphA [b4055].
- H2O + DTMP -> Phosphate + Thymidine in the periplasm. 5'-nucleotidase (dTMP) (EC 3.1.3.35, 3.1.3.5, 3.1.3.89), encoded by ushA [b0480] or aphA [b4055].
- DAMP + H2O -> Phosphate + Deoxyadenosine in the periplasm. 5'-nucleotidase (dAMP) (EC 3.1.3.5, 3.1.3.89), encoded by ushA [b0480] or aphA [b4055].
- H2O + AMP -> Phosphate + Adenosine in the cytosol. 5'-nucleotidase (AMP) (EC 3.1.3.5), encoded by umpG [b2744].
- H2O + Adenosine + H+ -> Inosine + Ammonium in the cytosol. Adenosine deaminase (EC 3.5.4.4), encoded by add [b1623].
- Adenosine + ATP -> ADP + H+ + AMP in the cytosol. Adenosine kinase (EC 2.7.1.20, 2.7.1.74), encoded by adk [b0474].
- H2O + AMP -> Phosphate + Adenosine in the periplasm. 5'-nucleotidase (AMP) (EC 3.1.3.5), encoded by ushA [b0480] or aphA [b4055].
- H2O + DGMP -> Phosphate + Deoxyguanosine in the periplasm. 5'-nucleotidase (dGMP) (EC 3.1.3.5, 3.1.3.89), encoded by ushA [b0480] or aphA [b4055].
- H2O + GMP -> Phosphate + Guanosine in the periplasm. 5'-nucleotidase (GMP) (EC 3.1.3.5), encoded by ushA [b0480] or aphA [b4055].
- H2O + GTP -> GDP + Phosphate + H+ in the cytosol. Nucleoside-triphosphatase (GTP) (EC 3.6.1.15, 3.6.1.5, 3.6.5.1), encoded by rsgA [b4161].
- H2O + GTP -> Phosphate + GDP + H+ in the periplasm. Nucleoside-triphosphatase (GTP) (periplasm) (EC 3.6.1.15, 3.6.1.5, 3.6.5.1), encoded by appA [b0980].
- GTP + H2O -> Diphosphate + GMP + H+ in the cytosol. Nucleoside triphosphate pyrophosphorylase (gtp) (EC 3.6.1.-, 3.6.1.8, 3.6.1.9), encoded by mutT [b0099] or mazG [b2781].
- H2O + ATP -> Diphosphate + AMP + H+ in the cytosol. Nucleoside triphosphate pyrophosphorylase (atp) (EC 3.6.1.8, 3.6.1.9), encoded by mazG [b2781].
- H2O + GTP -> Inorganic triphosphate + Guanosine in the cytosol. Nucleoside triphosphate tripolyhydrolase, encoded by dgt [b0160].
- ADP + Reduced thioredoxin -> DADP + H2O + Oxidized thioredoxin in the cytosol. Ribonucleoside-diphosphate reductase (ADP) (EC 1.17.4.1), encoded by ((nrdA [b2234] and nrdB [b2235]) and trxC [b2582]) or ((nrdA [b2234] and nrdB [b2235]) and trxA [b3781]).
- DAMP + ATP <-> DADP + ADP in the cytosol. Deoxyadenylate kinase (EC 2.7.4.11, 2.7.4.13, 2.7.4.3), encoded by adk [b0474].
- ATP + DADP <-> DATP + ADP in the cytosol. Nucleoside-diphosphate kinase (ATP:dADP) (EC 2.7.4.6), encoded by adk [b0474] or ndk [b2518].
- H2O + DATP + H+ -> DITP(4-) + Ammonium in the cytosol. DATP amine hydrolysis (spontaneous), spontaneous (no gene).
- DITP(4-) + H2O -> Phosphate + H+ + DIDP; 2'-deoxyinosine-5'-diphosphate(3-) in the cytosol. Nucleoside-triphosphatase (dITP), encoded by yjjX [b4394].
- DITP(4-) + H2O -> Diphosphate + DIMP C10H12N4O7P + H+ in the cytosol. Nucleoside triphosphate pyrophosphorylase (ditp) (EC 3.6.1.-, 3.6.1.66), encoded by rdgB [b2954].
- DIMP C10H12N4O7P + H2O -> Deoxyinosine + Phosphate in the cytosol. 5'-nucleotidase (dIMP), encoded by yfbR [b2291] or umpG [b2744].
- DATP + H2O -> DAMP + Diphosphate + H+ in the cytosol. Nucleoside triphosphate pyrophosphorylase (datp) (EC 3.6.1.19, 3.6.1.9), encoded by mazG [b2781] or nudB [b1865].
- DAMP + H2O -> Deoxyadenosine + Phosphate in the cytosol. 5'-nucleotidase (dAMP) (EC 3.1.3.5, 3.1.3.89), encoded by yfbR [b2291] or umpG [b2744].
- Deoxyadenosine + H2O + H+ -> Deoxyinosine + Ammonium in the cytosol. Deoxyadenosine deaminase (EC 3.5.4.4), encoded by add [b1623].
- Glutaredoxin (reduced) + ADP -> Glutaredoxin (oxidized) + H2O + DADP in the cytosol. Ribonucleoside-diphosphate reductase (ADP) (glutaredoxin), encoded by (grxB [b1064] and (nrdE [b2675] and nrdF [b2676])) or (grxC [b3610] and (nrdE [b2675] and nrdF [b2676])) or (grxD [b1654] and (nrdE [b2675] and nrdF [b2676])) or (grxA [b0849] and (nrdE [b2675] and nrdF [b2676])).
- GDP + Reduced thioredoxin -> DGDP + H2O + Oxidized thioredoxin in the cytosol. Ribonucleoside-diphosphate reductase (GDP) (EC 1.17.4.1), encoded by ((nrdA [b2234] and nrdB [b2235]) and trxA [b3781]) or ((nrdA [b2234] and nrdB [b2235]) and trxC [b2582]).
- DGMP + ATP <-> DGDP + ADP in the cytosol. Deoxyguanylate kinase (dGMP:ATP) (EC 2.7.4.12, 2.7.4.13, 2.7.4.8), encoded by gmk [b3648].
- DGDP + ATP <-> DGTP + ADP in the cytosol. Nucleoside-diphosphate kinase (ATP:dGDP) (EC 2.7.4.6), encoded by adk [b0474] or ndk [b2518].
- DGTP + H2O -> Diphosphate + DGMP + H+ in the cytosol. Nucleoside triphosphate pyrophosphorylase (dgtp) (EC 3.6.1.-, 3.6.1.19, 3.6.1.9), encoded by mutT [b0099] or mazG [b2781].
- H2O + DGMP -> Deoxyguanosine + Phosphate in the cytosol. 5'-nucleotidase (dGMP) (EC 3.1.3.5, 3.1.3.89), encoded by yfbR [b2291] or umpG [b2744].
- H2O + DGTP -> Deoxyguanosine + Inorganic triphosphate in the cytosol. Nucleoside triphosphate tripolyhydrolase (EC 3.1.5.1), encoded by dgt [b0160].
- GDP + Glutaredoxin (reduced) -> Glutaredoxin (oxidized) + H2O + DGDP in the cytosol. Ribonucleoside-diphosphate reductase (GDP) (glutaredoxin), encoded by (grxA [b0849] and (nrdE [b2675] and nrdF [b2676])) or (grxC [b3610] and (nrdE [b2675] and nrdF [b2676])) or (grxB [b1064] and (nrdE [b2675] and nrdF [b2676])) or (grxD [b1654] and (nrdE [b2675] and nrdF [b2676])).
- UDP + Reduced thioredoxin -> DUDP + Oxidized thioredoxin + H2O in the cytosol. Ribonucleoside-diphosphate reductase (UDP) (EC 1.17.4.1), encoded by ((nrdA [b2234] and nrdB [b2235]) and trxA [b3781]) or ((nrdA [b2234] and nrdB [b2235]) and trxC [b2582]).
- UDP + Glutaredoxin (reduced) -> Glutaredoxin (oxidized) + H2O + DUDP in the cytosol. Ribonucleoside-diphosphate reductase (UDP) (glutaredoxin), encoded by (grxA [b0849] and (nrdE [b2675] and nrdF [b2676])) or (grxB [b1064] and (nrdE [b2675] and nrdF [b2676])) or (grxC [b3610] and (nrdE [b2675] and nrdF [b2676])) or (grxD [b1654] and (nrdE [b2675] and nrdF [b2676])).
- ATP + 2 Flavodoxin reduced + 2 H+ -> H2O + DATP + 2 Flavodoxin semi oxidized in the cytosol. Ribonucleoside-triphosphate reductase (ATP) (flavodoxin), encoded by (fldA [b0684] and fpr [b3924] and nrdD [b4238] and nrdG [b4237]) or (fldB [b2895] and fpr [b3924] and nrdD [b4238] and nrdG [b4237]) or (fldA [b0684] and nrdD [b4238]) or (fldB [b2895] and nrdD [b4238]).
- 2 Flavodoxin reduced + GTP + 2 H+ -> H2O + 2 Flavodoxin semi oxidized + DGTP in the cytosol. Ribonucleoside-triphosphate reductase (GTP) (flavodoxin), encoded by (fldA [b0684] and fpr [b3924] and nrdD [b4238] and nrdG [b4237]) or (fldB [b2895] and fpr [b3924] and nrdD [b4238] and nrdG [b4237]) or (fldA [b0684] and nrdD [b4238]) or (fldB [b2895] and nrdD [b4238]).